Triacylglycerol Degradation TG(16:0/18:1(9Z)/20:0) (SMP0012499, PW013362)

Organism: Arabidopsis thaliana
Category: Metabolic

Description:
In higher plants, the primary seed storage reserve is triacylglycerol rather than carbohydrates. Thus, triacylglycerol degradation is an important pathway from which plants obtain energy for growth. First, triacylglycerol lipase, an enzyme localized to the oil body (storage vacuole) membrane, catalyzes the conversion of a triglyceride into a 1,2-diglyceride. Second, the predicted enzyme diglyceride lipase (coloured orange in the image) is theorized to catalyze the conversion of a 1,2-diglyceride iinto a 2-acylglycerol. Third, a 2-acylglycerol is spontaneously converted into a 1-monoglyceride. Fourth, acylhydrolase catalyzes the conversion of a 1-monoglyceride into glycerol. Fifth, glycerol kinase catalyzes the conversion of glycerol into glycerol 3-phosphate. Sixth, glycerol-3-phosphate dehydrogenase (coloured dark green in the image), localized to the mitochondrial inner membrane, catalyzes the conversion of glycerol 3-phosphate into glycerone phosphate.

Reactions:
1. TG(16:0/18:1(9Z)/20:0)[iso6] + Water => Arachidic acid + DG(16:0/18:1(9Z)/0:0) + Hydrogen Ion; catalyst: triacylglycerol lipase (SDP1); EC 3.1.1.3
2. Water + DG(16:0/18:1(9Z)/0:0) => Palmitic acid + MG(0:0/18:1(9Z)/0:0) + Hydrogen Ion; catalyst: diglyceride lipase (?); EC 3.1.1.34/3.1.1.79
3. MG(0:0/18:1(9Z)/0:0) => MG(18:1(9Z)/0:0/0:0); spontaneous
4. Water + MG(18:1(9Z)/0:0/0:0) => Glycerol + Oleic acid + Hydrogen Ion; catalyst: acylhydrolase (DSEL); EC 3.1.1.23
5. Glycerol + Adenosine triphosphate <=> Adenosine diphosphate + Hydrogen Ion + Glycerol 3-phosphate; catalyst: glycerol kinase (NHO1); EC 2.7.1.30
6. Transport: Glycerol 3-phosphate [Cytosol] => Glycerol 3-phosphate [Mitochondrial Inner Membrane]; transporter: glycerol 3-phosphate transporter (?)
7. Glycerol 3-phosphate + an electron-transfer quinone => Glycerone phosphate + electron-transfer quinol; catalyst: glycerol-3-phosphate dehydrogenase (SDP6); EC 1.1.5.3

Linked pathways:
diacylglycerol and triacylglycerol biosynthesis via TG(16:0/18:1(9Z)/20:0)[iso6]

Proteins:
glycerol kinase (NHO1, Q9M8L4); acylhydrolase (DSEL, O49523); glycerol 3-phosphate transporter (?, Z0Z000); glycerol-3-phosphate dehydrogenase (SDP6, Q9SS48); diglyceride lipase (?, Z0Z000); triacylglycerol lipase (SDP1, Q9LZA6)

Metabolites:
Adenosine diphosphate; Adenosine triphosphate; Arachidic acid; DG(16:0/18:1(9Z)/0:0); Glycerol; Glycerol 3-phosphate; Glycerone phosphate; Hydrogen Ion; MG(0:0/18:1(9Z)/0:0); MG(18:1(9Z)/0:0/0:0); Oleic acid; Palmitic acid; TG(16:0/18:1(9Z)/20:0)[iso6]; Water; an electron-transfer quinone; electron-transfer quinol

References:
PMID 22303259, PMID 21477884, PMID 14756771, PMID 12586344